Nucleotide Salvage Pathway in an organism or community that the file does not name
Subsystem of SRR9205905.asm1 (Gibbons-Lab/2021_microbiome_course_data), a genome-scale metabolic model of an organism or community that the file does not name. It holds 128 reactions and 65 genes.
The model file names no subsystems; reactions are grouped by the subsystem or pathway that their identifiers have in BiGG, VMH, KEGG or MetaCyc, so a group may be only a fragment of its pathway.

- 2',3'-Cyclic UMP + H2O => 3 UMP + H+ in the periplasm. 2',3'-cyclic-nucleotide phosphodiesterase (UMP) (periplasm) (EC 3.1.4.16), encoded by k141_5_3.
- 3 UMP + H2O => Phosphate + Uridine in the periplasm. 3'-nucleotidase (UMP) (periplasm) (EC 3.1.3.6), encoded by k141_38_8 or k141_5_3.
- 2',3'-Cyclic CMP + H2O => 3 CMP + H+ in the periplasm. 2',3'-cyclic-nucleotide phosphodiesterase (CMP) (periplasm) (EC 3.1.4.16), encoded by k141_5_3.
- 3 CMP + H2O => Cytidine + Phosphate in the periplasm. 3'-nucleotidase (CMP) (periplasm) (EC 3.1.3.6), encoded by k141_38_8 or k141_5_3.
- 2',3'-Cyclic AMP + H2O => 3 AMP + H+ in the periplasm. 2',3'-cyclic-nucleotide phosphodiesterase (AMP) (periplasm) (EC 3.1.4.16), encoded by k141_5_3.
- 3 AMP + H2O => Adenosine + Phosphate in the periplasm. 3'-nucleotidase (AMP) (periplasm) (EC 3.1.3.6), encoded by k141_38_8 or k141_5_3.
- 2',3'-Cyclic GMP + H2O => Guanosine 3 phosphate + H+ in the periplasm. 2',3'-cyclic-nucleotide phosphodiesterase (GMP) (periplasm) (EC 3.1.4.16), encoded by k141_5_3.
- Guanosine 3 phosphate + H2O => Guanosine + Phosphate in the periplasm. 3'-nucleotidase (GMP) (periplasm) (EC 3.1.3.6), encoded by k141_38_8 or k141_5_3.
- AMP + ATP <=> 2 ADP in the cytosol. Adenylate kinase (EC 2.7.4.3), encoded by k141_42_103.
- AMP + GTP <=> ADP + GDP in the cytosol. Adentylate kinase (GTP) (EC 2.7.4.10, 2.7.4.4), encoded by k141_42_103.
- ATP => CAMP + Diphosphate in the cytosol. Adenylate cyclase (EC 4.6.1.1), no gene assigned.
- CAMP + H2O => AMP + H+ in the cytosol. 3',5'-cyclic-nucleotide phosphodiesterase (EC 3.1.4.17, 3.1.4.53), encoded by k141_21_502.
- ADPribose + H2O => AMP + 2 H+ + Alpha-D-Ribose 5-phosphate in the cytosol. ADPribose diphosphatase (EC 3.6.1.13), encoded by k141_45_151.
- AMP + H2O => Adenine + Alpha-D-Ribose 5-phosphate in the cytosol. AMP nucleosidase (EC 3.2.2.4), encoded by k141_18_21.
- Adenine + 5-Phospho-alpha-D-ribose 1-diphosphate => AMP + Diphosphate in the cytosol. Adenine phosphoribosyltransferase (EC 2.4.2.7, 2.4.2.8), encoded by k141_10_134 or k141_21_147 or k141_42_104 or k141_48_129.
- Adenosine + Phosphate <=> Adenine + Alpha-D-Ribose 1-phosphate in the cytosol. Purine-nucleoside phosphorylase (Adenosine) (EC 2.4.2.1), encoded by k141_40_4 or k141_42_21.
- Deoxyadenosine + Phosphate <=> 2-Deoxy-D-ribose 1-phosphate + Adenine in the cytosol. Purine-nucleoside phosphorylase (Deoxyadenosine) (EC 2.4.2.1), encoded by k141_40_4 or k141_42_21.
- Deoxyuridine + Phosphate <=> 2-Deoxy-D-ribose 1-phosphate + Uracil in the cytosol. Deoxyuridine phosphorylase (EC 2.4.2.1, 2.4.2.2, 2.4.2.3, 2.4.2.4), encoded by k141_40_4 or k141_42_21.
- Deoxyguanosine + Phosphate <=> 2-Deoxy-D-ribose 1-phosphate + Guanine in the cytosol. Purine-nucleoside phosphorylase (Deoxyguanosine) (EC 2.4.2.1, 2.4.2.4), encoded by k141_40_4 or k141_42_21.
- Deoxyinosine + Phosphate <=> 2-Deoxy-D-ribose 1-phosphate + Hypoxanthine in the cytosol. Purine-nucleoside phosphorylase (Deoxyinosine) (EC 2.4.2.1, 2.4.2.4), encoded by k141_40_4 or k141_42_21.
- Phosphate + Thymidine <=> 2-Deoxy-D-ribose 1-phosphate + Thymine in the cytosol. Thymidine phosphorylase (EC 2.4.2.2, 2.4.2.4), encoded by k141_40_4.
- Hypoxanthine + 5-Phospho-alpha-D-ribose 1-diphosphate => IMP + Diphosphate in the cytosol. Hypoxanthine phosphoribosyltransferase (Hypoxanthine) (EC 2.4.2.8), encoded by k141_42_104.
- H2O + IMP => Inosine + Phosphate in the cytosol. 5'-nucleotidase (IMP) (EC 3.1.3.5, 3.1.3.99), encoded by k141_21_184 or k141_21_377 or k141_5_3.
- Inosine + Phosphate <=> Hypoxanthine + Alpha-D-Ribose 1-phosphate in the cytosol. Purine-nucleoside phosphorylase (Inosine) (EC 2.4.2.1, 2.4.2.15), encoded by k141_40_4 or k141_42_21.
- Guanosine + Phosphate <=> Guanine + Alpha-D-Ribose 1-phosphate in the cytosol. Purine-nucleoside phosphorylase (Guanosine) (EC 2.4.2.1, 2.4.2.15), encoded by k141_40_4 or k141_42_21.
- Guanine + H2O + H+ => Ammonium + Xanthine in the cytosol. Guanine deaminase (EC 3.5.4.3), encoded by k141_25_12 or k141_48_74.
- Phosphate + Xanthosine <=> Alpha-D-Ribose 1-phosphate + Xanthine in the cytosol. Purine-nucleoside phosphorylase (Xanthosine) (EC 2.4.2.-, 2.4.2.1), encoded by k141_40_4.
- 5-Phospho-alpha-D-ribose 1-diphosphate + Xanthine => Diphosphate + Xanthosine 5'-phosphate in the cytosol. Xanthine phosphoribosyltransferase (EC 2.4.2.22, 2.4.2.8), encoded by k141_42_104 or k141_48_129.
- H2O + Xanthosine 5'-phosphate => Phosphate + Xanthosine in the cytosol. 5'-nucleotidase (XMP) (EC 3.1.3.5), encoded by k141_21_184 or k141_21_377 or k141_45_65 or k141_5_3.
- Guanine + 5-Phospho-alpha-D-ribose 1-diphosphate => GMP + Diphosphate in the cytosol. Guanine phosphoribosyltransferase (EC 2.4.2.22, 2.4.2.7, 2.4.2.8), encoded by k141_10_134 or k141_21_147 or k141_42_104.
- ATP + GMP <=> ADP + GDP in the cytosol. Guanylate kinase (GMP:ATP) (EC 2.7.4.8), encoded by k141_56_243.
- GMP + H2O => Guanosine + Phosphate in the cytosol. 5'-nucleotidase (GMP) (EC 3.1.3.5), encoded by k141_21_184 or k141_21_377 or k141_45_65 or k141_5_3.
- 5,6-dihydrouracil + Nicotinamide adenine dinucleotide <=> H+ + Nicotinamide adenine dinucleotide - reduced + Uracil in the cytosol. Dihydrouracil dehydrogenase (NAD) (EC 1.3.1.1), encoded by k141_14_98.
- 5-Phospho-alpha-D-ribose 1-diphosphate + Uracil => Diphosphate + UMP in the cytosol. Uracil phosphoribosyltransferase (EC 2.4.2.9), encoded by k141_24_33.
- H2O + UMP => Phosphate + Uridine in the cytosol. 5'-nucleotidase (UMP) (EC 3.1.3.5), encoded by k141_21_184 or k141_21_377 or k141_45_65 or k141_5_3.
- ATP + Uridine => ADP + H+ + UMP in the cytosol. Uridine kinase  ATPUridine (EC 2.7.1.213, 2.7.1.48), encoded by k141_45_270 or k141_8_19.
- ATP + UMP <=> ADP + UDP in the cytosol. UMP kinase (EC 2.7.4.14, 2.7.4.22, 2.7.4.4), encoded by k141_14_100 or k141_21_308 or k141_56_280 or (k141_21_308 and k141_56_280).
- GTP + Uridine => GDP + H+ + UMP in the cytosol. Uridine kinase (GTP:Uridine) (EC 2.7.1.48), encoded by k141_45_270 or k141_8_19.
- 2 ATP + H+ => P1,P4-Bis(5'-adenosyl) tetraphosphate + Diphosphate in the cytosol. Ap4A synthetase (EC 2.7.7), encoded by k141_18_205 or k141_56_341.
- P1,P4-Bis(5'-adenosyl) tetraphosphate + H2O => 2 ADP + 2 H+ in the cytosol. Ap4A hydrolase (EC 3.6.1.41), no gene assigned.
- ATP + H2O + H+ => ITP + Ammonium in the cytosol. ATP amine hydrolysis (spontaneous) (EC 3.5.4.17, 3.5.4.18), spontaneous (no gene).
- AMP + ITP <=> ADP + IDP in the cytosol. Adentylate kinase (ITP), encoded by k141_42_103.
- H2O + ITP => H+ + IDP + Phosphate in the cytosol. Nucleoside-triphosphatase (ITP) (EC 3.6.1.5), encoded by k141_21_300.
- H2O + ITP => H+ + IMP + Diphosphate in the cytosol. Nucleoside triphosphate pyrophosphorylase (itp) (EC 3.6.1.-, 3.6.1.8, 3.6.1.9), encoded by k141_10_49 or k141_14_62.
- Cytosine + H2O + H+ => Ammonium + Uracil in the cytosol. Cytosine deaminase (EC 3.5.4.1), encoded by k141_21_317.
- ATP + CMP <=> ADP + CDP in the cytosol. Cytidylate kinase (CMP) (EC 2.7.4.14, 2.7.4.25), encoded by k141_14_100 or k141_56_280.
- ATP + CDP <=> ADP + CTP in the cytosol. Nucleoside-diphosphate kinase (ATP:CDP) (EC 2.7.4.6), encoded by k141_37_9 or k141_42_103.
- CTP + H2O => CDP + H+ + Phosphate in the cytosol. Nucleoside-triphosphatase (CTP) (EC 3.6.1.15, 3.6.1.5), encoded by k141_21_300.
- CDP + H+ + Phosphoenolpyruvate => CTP + Pyruvate in the cytosol. Pyruvate kinase(4) (EC 2.7.1.40), encoded by k141_24_63.
- CTP + H2O => CMP + H+ + Diphosphate in the cytosol. Nucleoside triphosphate pyrophosphorylase (ctp) (EC 3.6.1.65, 3.6.1.8, 3.6.1.9), encoded by k141_14_62 or k141_45_151.
- CTP + Reduced thioredoxin => DCTP + H2O + Oxidized thioredoxin in the cytosol. Ribonucleoside triphosphate reductase  CTP (EC 1.17.4.2), encoded by k141_21_322 or k141_56_228.
- DCTP + H2O + H+ => DUTP + Ammonium in the cytosol. DCTP deaminase (EC 3.5.4.13), encoded by k141_14_140.
- DUTP + H2O => DUMP + H+ + Diphosphate in the cytosol. DUTP diphosphatase (EC 3.6.1.-, 3.6.1.23, 3.6.1.9), encoded by k141_14_62 or k141_55_85.
- DUMP + H2O => Deoxyuridine + Phosphate in the cytosol. 5'-nucleotidase (dUMP) (EC 3.1.3.5, 3.1.3.89), encoded by k141_5_3.
- ATP + Deoxyuridine => ADP + DUMP + H+ in the cytosol. Deoxyuridine kinase (ATP:Deoxyuridine) (EC 2.7.1.145, 2.7.1.21), encoded by k141_21_266.
- DUMP + 5,10-Methylenetetrahydrofolate => 7,8-Dihydrofolate + DTMP in the cytosol. Thymidylate synthase (EC 2.1.1.45), encoded by k141_56_268.
- ATP + DTMP <=> ADP + DTDP in the cytosol. DTMP kinase (EC 2.7.4.12, 2.7.4.13, 2.7.4.9), no gene assigned.
- ATP + DTDP <=> ADP + DTTP in the cytosol. Nucleoside-diphosphate kinase (ATP:dTDP) (EC 2.7.4.6), encoded by k141_37_9 or k141_42_103.
- DTTP + H2O => DTMP + H+ + Diphosphate in the cytosol. Nucleoside triphosphate pyrophosphorylase (dttp) (EC 3.6.1.19, 3.6.1.9), encoded by k141_14_62 or k141_45_358.
- DTMP + H2O => Phosphate + Thymidine in the cytosol. 5'-nucleotidase (dTMP) (EC 3.1.3.35, 3.1.3.5, 3.1.3.89), encoded by k141_21_377 or k141_45_65 or k141_5_3.
- ATP + Thymidine => ADP + DTMP + H+ in the cytosol. Thymidine kinase (ATP:thymidine) (EC 2.7.1.145, 2.7.1.21), encoded by k141_21_266.
- ATP + DUMP <=> ADP + DUDP in the cytosol. Uridylate kinase (dUMP) (EC 2.7.4.13, 2.7.4.4, 2.7.4.9), encoded by k141_21_308 or k141_56_280.
- ATP + DUDP <=> ADP + DUTP in the cytosol. Nucleoside-diphosphate kinase (ATP:dUDP) (EC 2.7.4.6), encoded by k141_37_9 or k141_42_103.
- ATP + DCDP <=> ADP + DCTP in the cytosol. Nucleoside-diphosphate kinase (ATP:dCDP) (EC 2.7.4.6), encoded by k141_37_9 or k141_42_103.
- DCTP + H2O => DCMP + H+ + Diphosphate in the cytosol. Nucleoside triphosphate pyrophosphorylase (dctp) (EC 3.6.1.12, 3.6.1.65, 3.6.1.9), encoded by k141_14_62 or k141_45_151.
- ATP + DCMP <=> ADP + DCDP in the cytosol. Cytidylate kinase (dCMP) (EC 2.7.4.13, 2.7.4.14, 2.7.4.25), encoded by k141_56_280.
- DCMP + H2O => Deoxycytidine + Phosphate in the cytosol. 5'-nucleotidase (dCMP) (EC 3.1.3.5, 3.1.3.89), encoded by k141_21_377 or k141_45_65 or k141_5_3.
- Deoxycytidine + H2O + H+ => Deoxyuridine + Ammonium in the cytosol. Deoxycytidine deaminase (EC 3.5.4.5), encoded by k141_14_140.
- CTP + Flavodoxin (reduced) - obsolete => DCTP + Flavodoxin (oxidized) - obsolete + H2O in the cytosol. Ribonucleoside-triphosphate reductase (CTP) (flavodoxin), encoded by (k141_18_256 and k141_56_228) or (k141_48_70 and k141_56_228) or (k141_18_256 and k141_56_228 and k141_56_229) or (k141_48_70 and k141_56_228 and k141_56_229).
- CDP + Reduced thioredoxin => DCDP + H2O + Oxidized thioredoxin in the cytosol. Ribonucleoside-diphosphate reductase (CDP) (EC 1.17.4.1), encoded by k141_18_281 or k141_21_322 or k141_56_359 or (k141_18_260 and k141_18_281) or (k141_18_281 and k141_18_282) or (k141_18_281 and k141_21_322) or (k141_18_281 and k141_45_250).
- CDP + Glutaredoxin (reduced) => DCDP + Glutaredoxin (oxidized) + H2O in the cytosol. Ribonucleoside-diphosphate reductase (CDP) (glutaredoxin), encoded by k141_18_281.
- 2 GTP => Cyclic diguanosine monophosphate + 2 Diphosphate in the cytosol. Diguanylate cyclase, encoded by k141_18_249 or k141_21_205 or k141_42_24 or k141_5_482 or k141_62_20.
- GTP + 2 H2O => GMP + 2 H+ + 2 Phosphate in the cytosol. GTP diphosphohydrolase (EC 3.6.1.5), encoded by k141_21_372.
- GTP + H2O + H+ => Ammonium + XTP in the cytosol. GTP amine hydrolysis (spontaneous), spontaneous (no gene).
- H2O + XTP => H+ + Diphosphate + Xanthosine 5'-phosphate in the cytosol. Nucleoside triphosphate pyrophosphorylase (xtp) (EC 3.6.1.-, 3.6.1.66), encoded by k141_10_49 or k141_14_62.
- GTP => 3',5'-Cyclic GMP + Diphosphate in the cytosol. Guanylate cyclase (EC 4.6.1.1, 4.6.1.2), encoded by k141_18_212.
- 3',5'-Cyclic GMP + H2O => GMP + H+ in the cytosol. 3',5'-cyclic-nucleotide phosphodiesterase (EC 3.1.4.17, 3.1.4.35), encoded by k141_21_502.
- 5-Phosphoguanylyl(3->5)guanosine + H2O => 2 GMP + H+ in the cytosol. Linear diguanylate phosphodiesterase, no gene assigned.
- ATP + GDP <=> ADP + GTP in the cytosol. Nucleoside-diphosphate kinase (ATP:GDP) (EC 2.7.4.6), encoded by k141_37_9 or k141_42_103.
- ATP + UDP <=> ADP + UTP in the cytosol. Nucleoside-diphosphate kinase (ATP:UDP) (EC 2.7.4.6), encoded by k141_37_9 or k141_42_103.
- H2O + UTP => H+ + Diphosphate + UMP in the cytosol. Nucleoside triphosphate pyrophosphorylase (utp) (EC 3.6.1.8, 3.6.1.9), encoded by k141_14_62 or k141_45_358.
- Reduced thioredoxin + UTP => DUTP + H2O + Oxidized thioredoxin in the cytosol. Ribonucleoside triphosphate reductase  UTP (EC 1.17.4.2), encoded by k141_21_322 or k141_56_228.
- Flavodoxin (reduced) - obsolete + UTP => DUTP + Flavodoxin (oxidized) - obsolete + H2O in the cytosol. Ribonucleoside-triphosphate reductase (UTP) (flavodoxin), encoded by (k141_18_256 and k141_56_228) or (k141_48_70 and k141_56_228) or (k141_18_256 and k141_56_228 and k141_56_229) or (k141_48_70 and k141_56_228 and k141_56_229).
- ATP + H+ + Nicotinate D-ribonucleotide <=> Deamino-NAD+ + Diphosphate in the cytosol. Nicotinate-nucleotide adenylyltransferase (EC 2.7.7.1, 2.7.7.18), encoded by k141_56_244.
- H2O + Xanthosine 5'-phosphate => Phosphate + Xanthosine in the periplasm. 5'-nucleotidase (XMP) (EC 3.1.3.5), encoded by k141_21_185.
- H2O + IMP => Inosine + Phosphate in the periplasm. 5'-nucleotidase (IMP) (EC 3.1.3.5, 3.1.3.99), encoded by k141_21_185.
- DIMP C10H12N4O7P + H2O => Deoxyinosine + Phosphate in the periplasm. 5'-nucleotidase (dIMP) (periplasm), encoded by k141_21_185.
- DUMP + H2O => Deoxyuridine + Phosphate in the periplasm. 5'-nucleotidase (dUMP) (EC 3.1.3.5, 3.1.3.89), encoded by k141_21_185.
- H2O + UMP => Phosphate + Uridine in the periplasm. 5'-nucleotidase (UMP) (EC 3.1.3.5), encoded by k141_21_185 or k141_38_8.
- DCMP + H2O => Deoxycytidine + Phosphate in the periplasm. 5'-nucleotidase (dCMP) (EC 3.1.3.5, 3.1.3.89), encoded by k141_21_185.
- CMP + H2O => Cytidine + Phosphate in the cytosol. 5'-nucleotidase (CMP) (EC 3.1.3.5, 3.1.3.91), encoded by k141_21_184 or k141_21_377 or k141_45_65 or k141_5_3.
- ATP + Cytidine => ADP + CMP + H+ in the cytosol. ATP:cytidine 5'-phosphotransferase (EC 2.7.1.213, 2.7.1.48), encoded by k141_45_270 or k141_8_19.
- Cytidine + GTP => CMP + GDP + H+ in the cytosol. Cytidine kinase (GTP) (EC 2.7.1.213, 2.7.1.48), encoded by k141_45_270 or k141_8_19.
- DTMP + H2O => Phosphate + Thymidine in the periplasm. 5'-nucleotidase (dTMP) (EC 3.1.3.35, 3.1.3.5, 3.1.3.89), encoded by k141_21_185.
- DAMP + H2O => Deoxyadenosine + Phosphate in the periplasm. 5'-nucleotidase (dAMP) (EC 3.1.3.5, 3.1.3.89), encoded by k141_21_185.
- AMP + H2O => Adenosine + Phosphate in the cytosol. 5'-nucleotidase (AMP) (EC 3.1.3.5), encoded by k141_21_184 or k141_21_377 or k141_45_65 or k141_5_3.
- Adenosine + H2O + H+ => Inosine + Ammonium in the cytosol. Adenosine deaminase (EC 3.5.4.4), encoded by k141_21_317.
- Adenosine + ATP => ADP + AMP + H+ in the cytosol. Adenosine kinase (EC 2.7.1.20, 2.7.1.74), encoded by k141_42_103 or k141_8_41.
- DGMP + H2O => Deoxyguanosine + Phosphate in the periplasm. 5'-nucleotidase (dGMP) (EC 3.1.3.5, 3.1.3.89), encoded by k141_21_185.
- GTP + H2O => GDP + H+ + Phosphate in the cytosol. Nucleoside-triphosphatase (GTP) (EC 3.6.1.15, 3.6.1.5, 3.6.5.1, 3.6.5.2, 3.6.5.3, 3.6.5.4, 3.6.5.5, 3.6.5.6), encoded by k141_21_282 or k141_21_300 or k141_21_398 or k141_25_51 or k141_55_27 or (k141_10_49 and k141_25_51 and k141_25_66 and k141_56_378).
- GTP + H2O => GMP + H+ + Diphosphate in the cytosol. Nucleoside triphosphate pyrophosphorylase (gtp) (EC 3.6.1.-, 3.6.1.8, 3.6.1.9), encoded by k141_14_62 or k141_45_151 or (k141_18_281 and k141_18_282).
- ATP + H2O => AMP + H+ + Diphosphate in the cytosol. Nucleoside triphosphate pyrophosphorylase (atp) (EC 3.6.1.8, 3.6.1.9), encoded by k141_14_62.
- GTP + H2O => Guanosine + Inorganic triphosphate in the cytosol. Nucleoside triphosphate tripolyhydrolase, encoded by k141_55_84.
- H+ + Phosphoenolpyruvate + UDP => Pyruvate + UTP in the cytosol. Pyruvate kinase(2) (EC 2.7.1.40), encoded by k141_24_63.
- GDP + H+ + Phosphoenolpyruvate => GTP + Pyruvate in the cytosol. Pyruvate kinase(3) (EC 2.7.1.40), encoded by k141_24_63.
- ADP + Reduced thioredoxin => DADP + H2O + Oxidized thioredoxin in the cytosol. Ribonucleoside-diphosphate reductase (ADP) (EC 1.17.4.1), encoded by k141_18_281 or k141_21_322 or k141_56_359 or (k141_18_260 and k141_18_281) or (k141_18_281 and k141_18_282) or (k141_18_281 and k141_21_322) or (k141_18_281 and k141_45_250).
- ATP + DAMP <=> ADP + DADP in the cytosol. Deoxyadenylate kinase (EC 2.7.4.11, 2.7.4.13, 2.7.4.3), encoded by k141_42_103.
- ATP + DADP <=> ADP + DATP in the cytosol. Nucleoside-diphosphate kinase (ATP:dADP) (EC 2.7.4.6), encoded by k141_37_9 or k141_42_103.
- DATP + H2O + H+ => DITP(4-) + Ammonium in the cytosol. DATP amine hydrolysis (spontaneous), spontaneous (no gene).
- DITP(4-) + H2O => DIMP C10H12N4O7P + H+ + Diphosphate in the cytosol. Nucleoside triphosphate pyrophosphorylase (ditp) (EC 3.6.1.-, 3.6.1.66), encoded by k141_10_49 or k141_14_62.
- DIMP C10H12N4O7P + H2O => Deoxyinosine + Phosphate in the cytosol. 5'-nucleotidase (dIMP), no gene assigned.
- DATP + H2O => DAMP + H+ + Diphosphate in the cytosol. Nucleoside triphosphate pyrophosphorylase (datp) (EC 3.6.1.19, 3.6.1.9), encoded by k141_14_62.
- DAMP + H2O => Deoxyadenosine + Phosphate in the cytosol. 5'-nucleotidase (dAMP) (EC 3.1.3.5, 3.1.3.89), encoded by k141_21_185 or k141_21_377 or k141_5_3.
- Deoxyadenosine + H2O + H+ => Deoxyinosine + Ammonium in the cytosol. Deoxyadenosine deaminase (EC 3.5.4.4), encoded by k141_21_317.
- ADP + Glutaredoxin (reduced) => DADP + Glutaredoxin (oxidized) + H2O in the cytosol. Ribonucleoside-diphosphate reductase (ADP) (glutaredoxin), encoded by k141_18_281.
- GDP + Reduced thioredoxin => DGDP + H2O + Oxidized thioredoxin in the cytosol. Ribonucleoside-diphosphate reductase (GDP) (EC 1.17.4.1), encoded by k141_18_281 or k141_21_322 or k141_56_359 or (k141_18_260 and k141_18_281) or (k141_18_281 and k141_18_282) or (k141_18_281 and k141_21_322) or (k141_18_281 and k141_45_250).
- ATP + DGMP <=> ADP + DGDP in the cytosol. Deoxyguanylate kinase (dGMP:ATP) (EC 2.7.4.12, 2.7.4.13, 2.7.4.8), encoded by k141_56_243.
- ATP + DGDP <=> ADP + DGTP in the cytosol. Nucleoside-diphosphate kinase (ATP:dGDP) (EC 2.7.4.6), encoded by k141_37_9 or k141_42_103.
- DGTP + H2O => DGMP + H+ + Diphosphate in the cytosol. Nucleoside triphosphate pyrophosphorylase (dgtp) (EC 3.6.1.-, 3.6.1.19, 3.6.1.9), encoded by k141_14_62 or k141_45_151.
- DGMP + H2O => Deoxyguanosine + Phosphate in the cytosol. 5'-nucleotidase (dGMP) (EC 3.1.3.5, 3.1.3.89), encoded by k141_21_377 or k141_45_65 or k141_5_3.
- DGTP + H2O => Deoxyguanosine + Inorganic triphosphate in the cytosol. Nucleoside triphosphate tripolyhydrolase (EC 3.1.5.1), encoded by k141_55_84.
- GDP + Glutaredoxin (reduced) => DGDP + Glutaredoxin (oxidized) + H2O in the cytosol. Ribonucleoside-diphosphate reductase (GDP) (glutaredoxin), encoded by k141_18_281.
- Reduced thioredoxin + UDP => DUDP + H2O + Oxidized thioredoxin in the cytosol. Ribonucleoside-diphosphate reductase (UDP) (EC 1.17.4.1), encoded by k141_18_281 or k141_21_322 or k141_56_359 or (k141_18_260 and k141_18_281) or (k141_18_281 and k141_18_282) or (k141_18_281 and k141_21_322) or (k141_18_281 and k141_45_250).
- Glutaredoxin (reduced) + UDP => DUDP + Glutaredoxin (oxidized) + H2O in the cytosol. Ribonucleoside-diphosphate reductase (UDP) (glutaredoxin), encoded by k141_18_281.
- ATP + Reduced thioredoxin => DATP + H2O + Oxidized thioredoxin in the cytosol. Ribonucleoside triphosphate reductase  ATP (EC 1.17.4.2), encoded by k141_21_322 or k141_56_228.
- ATP + Flavodoxin (reduced) - obsolete => DATP + Flavodoxin (oxidized) - obsolete + H2O in the cytosol. Ribonucleoside-triphosphate reductase (ATP) (flavodoxin), encoded by (k141_18_256 and k141_56_228) or (k141_48_70 and k141_56_228) or (k141_18_256 and k141_56_228 and k141_56_229) or (k141_48_70 and k141_56_228 and k141_56_229).
- GTP + Reduced thioredoxin => DGTP + H2O + Oxidized thioredoxin in the cytosol. Ribonucleoside triphosphate reductase  GTP (EC 1.17.4.2), encoded by k141_21_322 or k141_56_228.
- Flavodoxin (reduced) - obsolete + GTP => DGTP + Flavodoxin (oxidized) - obsolete + H2O in the cytosol. Ribonucleoside-triphosphate reductase (GTP) (flavodoxin), encoded by (k141_18_256 and k141_56_228) or (k141_48_70 and k141_56_228) or (k141_18_256 and k141_56_228 and k141_56_229) or (k141_48_70 and k141_56_228 and k141_56_229).